PHAs Metabolism in an organism or community that the file does not name
Subsystem of P2_F9 (Mvgnu/glyclact), a genome-scale metabolic model of an organism or community that the file does not name. It holds 13 reactions and 1 gene.
The model file names no subsystems; reactions are grouped by the subsystem or pathway that their identifiers have in BiGG, VMH, KEGG or MetaCyc, so a group may be only a fragment of its pathway.

- 3 Hydroxynonanoyl CoA ⇌ H2O + Nona 2 enoyl CoA in the cytosol. 3 hydroxyacyl Coa dehydratase   3R  3 hydroxynonanoyl CoA, encoded by MMFFGEPD_04950.
- 3 Hydroxyphenylnonanoyl CoA ⇌ H2O + Phenyl nona 2 enoyl CoA in the cytosol. 3 hydroxyacyl Coa dehydratase   3R  3 hydroxyphenylnonanoyl CoA, encoded by MMFFGEPD_04950.
- 3 Hydroxyphenyloctanoyl CoA ⇌ H2O + Phenyl octa 2 enoyl CoA in the cytosol. 3 hydroxyacyl Coa dehydratase   3R  3 hydroxyphenyloctanoyl CoA, encoded by MMFFGEPD_04950.
- 3 Hydroxyphenylheptanoyl CoA ⇌ H2O + Phenyl hepta 2 enoyl CoA in the cytosol. 3 hydroxyacyl Coa dehydratase   3R  3 hydroxyphenylheptanoyl CoA, encoded by MMFFGEPD_04950.
- 3 Hydroxyphenylhexanoyl CoA ⇌ H2O + Phenyl hexa 2 enoyl CoA in the cytosol. 3 hydroxyacyl Coa dehydratase   3R  3 hydroxyphenylhexanoyl CoA, encoded by MMFFGEPD_04950.
- 3 Hydroxyphenylpentanoyl CoA ⇌ H2O + Phenyl pent 2 enoyl CoA in the cytosol. 3 hydroxyacyl Coa dehydratase   3R  3 hydroxyphenylpentanoyl CoA, encoded by MMFFGEPD_04950.
- 3 Hydroxy 6 acetylthiohexanoyl CoA ⇌ 6 acetylthiohex 2 enoyl CoA + H2O in the cytosol. 3 hydroxyacyl Coa dehydratase   3R  3 hydroxy 6 acetylthiohexanoyl CoA, encoded by MMFFGEPD_04950.
- 3 Hydroxpypentoyl CoA ⇌ H2O + Pent-2-enoyl-CoA in the cytosol. 3 hydroxyacyl Coa dehydratase   3R  3 hydroxypentanoyl CoA, encoded by MMFFGEPD_04950.
- 3 Hydroxyheptanoyl CoA ⇌ H2O + Hep 2 enoyl CoA in the cytosol. 3 hydroxyacyl Coa dehydratase   3R  3 hydroxyheptanoyl CoA, encoded by MMFFGEPD_04950.
- 3-Oxohexanoyl-CoA + H+ + NADPH ⇌ (R)-Hydroxyhexanoyl-CoA + NADP+ in the cytosol. 3R  3 Hydroxyacyl CoANADP oxidoreductase (EC 1.1.1.36), no gene assigned. MetaNetX MNXR104023.
- (R)-Hydroxyhexanoyl-CoA ⇌ H2O + Trans-Hex-2-enoyl-CoA in the cytosol. 3 hydroxyacyl Coa dehydratase   3R  3 hydroxyhexanoyl CoA, encoded by MMFFGEPD_04950.
- 3-Oxooctanoyl-CoA + H+ + NADPH ⇌ (R)-Hydroxyoctanoyl-CoA + NADP+ in the cytosol. 3R  3 Hydroxyacyl CoANADP oxidoreductase (EC 1.1.1.36), no gene assigned. MetaNetX MNXR104024.
- (R)-Hydroxyoctanoyl-CoA ⇌ H2O + Trans-Oct-2-enoyl-CoA in the cytosol. 3 hydroxyacyl Coa dehydratase   3R  3 hydroxyoctanoyl CoA, encoded by MMFFGEPD_04950.